Roseobacter-litoralis-strain-B14 (27410/27410-2020-group-project-group11_-roseobacter): Energy Metabolism
Organism: Roseobacter litoralis
8 reactions and 6 genes.
The model file names no subsystems; reactions are grouped by the subsystem or pathway that their identifiers have in BiGG, VMH, KEGG or MetaCyc, so a group may be only a fragment of its pathway.

1. Quinon:iron(III) oxidoreductase (FERIRDe)
   2 Fe3+ [extracellular space] + Ubiquinol [cytosol] -> 2 Fe2+ [extracellular space] + 2 H+ [extracellular space] + Ubiquinone [cytosol]

2. Ferredoxin NADH linked hydrogenase (HYDFDN)
   3 H+ + NADH + Ferredoxin (reduced form 4:2) -> 2 H2 + NAD+ + Ferredoxin (oxidized form 4:2)  (cytosol)
   Genes: WP_187430218.1

3. NADH dehydrogenase (NADHDH)
   3 H+ [cytosol] + NADH [cytosol] + Ubiquinone [cytosol] -> NAD+ [cytosol] + 2 H+ [extracellular space] + Ubiquinol [cytosol]
   Genes: WP_187430218.1

4. Succinate dehydrogenase cytochrome b (SUCD3)
   FADH2 + Ubiquinone -> FAD + Ubiquinol  (cytosol)
   Genes: WP_187431628.1

5. Cytochrome-c oxidase (2 protons translocated) periplasm (CYOO2pp), EC 1.9.3.1
   4 H+ [cytosol] + 0.5 O2 [cytosol] + 2 Ferrocytochrome C [cytosol] -> H2O [cytosol] + 2 H+ [periplasm] + 2 Ferricytochrome c [cytosol]
   Genes: WP_187428343.1

6. Menaquinone cytochrome oxidoreductase (periplasmic) 3 proton translocated / 2e- (CYTMQOR3pp)
   H+ [cytosol] + Menaquinol 8 [cytosol] + 2 Ferricytochrome c [cytosol] -> Menaquinone 8 [cytosol] + 3 H+ [periplasm] + 2 Ferrocytochrome C [cytosol]
   Genes: WP_187429363.1

7. Formate Dehydrogenase (menaquinone-8) (periplasm) 2 protons (FDH5r2pp), EC 1.2.2.1
   3 H+ [cytosol] + Menaquinone 8 [cytosol] + Formate [periplasm] -> Menaquinol 8 [cytosol] + CO2 [periplasm] + 2 H+ [periplasm]
   Genes: WP_187428873.1

8. Periplasmic Cytochromes Intracellular cytochrome electron transfer (proton coupled, 1 H+ in) (PPCCYTC1pp)
   H+ [cytosol] + Ferricytochrome c [cytosol] + Periplasmic cytochromes c type - reduced [periplasm] -> H+ [periplasm] + Ferrocytochrome C [cytosol] + Periplasmic cytochromes c type oxidized [periplasm]
   Genes: WP_187428825.1

Genes: WP_187428343.1, WP_187429363.1, WP_187428873.1, WP_187430218.1, WP_187428825.1, WP_187431628.1